One subsystem of AGORA2 Helicobacter pylori Lithuania75, a genome-scale metabolic model of Helicobacter pylori Lithuania75, version 2.01: 3 reactions and 3 genes.
Reactions are grouped by the subsystem they have in other AGORA2 strains.

reaction | equation | compartment | EC | gene rule | PMID
6, 7-Dihydropteridine Reductase | 6,7-dihydrobiopterin + proton + Nicotinamide adenine dinucleotide - reduced -> Nicotinamide adenine dinucleotide + 5,6,7,8-tetrahydrobiopterin | cytoplasm | 1.5.1.34 | HPLT_RS03115 or HPLT_RS04670 | -
GTP Cyclohydrolase I | GTP + Water -> 7,8-dihydroneopterin 3-triphosphate(4-) + Formate + proton | cytoplasm | 3.5.4.16 | 907237.3.946_1.peg | -
NADPH:6, 7-Dihydropteridine Oxidoreductase Ec:1.5.1.34 | 6,7-dihydrobiopterin + proton + Nicotinamide adenine dinucleotide phosphate - reduced -> Nicotinamide adenine dinucleotide phosphate + 5,6,7,8-tetrahydrobiopterin | cytoplasm | - | HPLT_RS03115 or HPLT_RS04670 | -

Genes: HPLT_RS03115, HPLT_RS04670, 907237.3.946_1.peg

Subsystem: Tetrahydrobiopterin metabolism